target_model_Cluster14_nrps (kaist-sbml/gem): Starch and sucrose metabolism
Organism: an organism or community that the file does not name
7 reactions and 8 genes.

1. Dextrin 6-alpha-D-glucanohydrolase
   H2O <=> oligoglycosylglucose + alpha-D-glucose  (cytoplasm)
   Genes: XNR_RS04715 or XNR_RS25000

2. sucrose alpha-glucohydrolase
   H2O + Sucrose <=> alpha-D-glucose + beta-D-fructofuranose  (cytoplasm)
   Genes: XNR_RS03045 or XNR_RS03070

3. Sucrose 6-phosphate fructohydrolase
   alpha-D-glucose 6-phosphate(2-) + beta-D-fructofuranose <=> H2O + sucrose 6(F)-phosphate(2-)  (cytoplasm)
   Genes: XNR_RS03045 or XNR_RS03070

4. protein-Npi-phospho-L-histidine:sugar phosphotransferase
   Protein N(pi)-phospho-L-histidine + Sucrose <=> sucrose 6(F)-phosphate(2-) + a [protein]-L-histidine  (cytoplasm)
   Genes: XNR_RS01520 and XNR_RS11840

5. protein-N(pi)-phosphohistidine:maltose 6'-phosphotransferase
   Protein N(pi)-phospho-L-histidine + Maltose <=> maltose 6'-phosphate(2-) + a [protein]-L-histidine  (cytoplasm)
   Genes: XNR_RS01520 and XNR_RS11840

6. rxn11965
   Protein N(pi)-phospho-L-histidine + Trehalose <=> a [protein]-L-histidine + alpha,alpha'-Trehalose 6-phosphate  (cytoplasm)
   Genes: XNR_RS01520 and XNR_RS11840

7. 1,4-(1,3;1,4)-beta-D-glucan 4-glucanohydrolase
   H2O <=> cellobiose + cellulose  (cytoplasm)
   Genes: XNR_RS08660 or XNR_RS07040

Genes: XNR_RS04715, XNR_RS25000, XNR_RS01520, XNR_RS11840, XNR_RS08660, XNR_RS07040, XNR_RS03045, XNR_RS03070